Oxidative phosphorylation - Capnocytophaga sp. oral taxon 323
KEGG pathway col00190
Organism: Capnocytophaga sp. oral taxon 323 (Prokaryotes > Bacteria > Bacteroidota > Capnocytophaga)
Genes are placed on KEGG's reference pathway by orthology. The organism may not use every step.
Class: Metabolism > Energy metabolism

Reactions:
  Succinate + Quinone => Fumarate + Hydroquinone. Quinone + Succinate <=> Hydroquinone + Fumarate (R02164, EC 1.3.5.1). Catalysed by succinate dehydrogenase flavoprotein subunit: sdhA (AM608_04765); succinate dehydrogenase iron-sulfur subunit: AM608_04760; succinate dehydrogenase cytochrome b subunit: AM608_04770.

Other genes on the map:
  AM608_01510: NADH dehydrogenase [K03885; EC 1.6.5.9]
  AM608_10955: cytochrome
  ubiquinol: oxidase subunit I [K00425; EC 7.1.1.7]
  AM608_10960: cytochrome
  oxidase: subunit I [K00426; EC 7.1.1.7]
  AM608_01045: ATP F0F1 synthase subunit alpha [K02111; EC 7.1.2.2, 7.2.2.1]
  AM608_07815: ATP synthase subunit beta [K02112; EC 7.1.2.2, 7.2.2.1]
  AM608_01035: ATP F0F1 synthase subunit gamma [K02115]
  AM608_01050: ATP synthase subunit delta [K02113]
  AM608_07810: ATP synthase subunit delta [K02114]
  AM608_01065: ATP synthase F0 subunit
  AM608_01055: ATP F0F1 synthase subunit
  AM608_01060: ATP synthase F0 subunit

Modules complete in this genome:
  F-type ATPase, prokaryotes and chloroplasts (M00157)
